AGORA2 Shigella sonnei str Moseley: Valine, leucine, and isoleucine metabolism
Organism: Shigella sonnei str Moseley
28 reactions and 28 genes.

1. acyl-CoA dehydrogenase (Isobutiryl-CoA) (ACOADH2), EC 1.3.8.1
   2 isobutyryl-CoA(4-) + O2 => 2 2-Methylprop-2-enoyl-CoA + 2 Water  (cytosol)
   Genes: BE03_RS21600

2. dihydroxy-acid dehydratase (2,3-dihydroxy-3-methylbutanoate) (DHAD1), EC 4.2.1.9
   (R)-2,3-Dihydroxy-3-methylbutanoate => 3-methyl-2-oxobutanoate + Water  (cytosol)
   Genes: 754077.4.4851.peg

3. 3-methyl-2-oxobutanoate synthase (3MOBS), EC 2.3.3.13, 4.1.3.12
   3-Carboxy-3-hydroxy-4-methylpentanoate + Coenzyme A + proton <=> 3-methyl-2-oxobutanoate + Acetyl-CoA + Water  (cytosol)
   Genes: 754077.4.237.peg

4. Valine Transaminase (VALTA), EC 2.6.1.42, 2.6.1.6
   2-Oxoglutarate + L-valine <=> 3-methyl-2-oxobutanoate + L-glutamate  (cytosol)
   Genes: 754077.4.4850_18.peg

5. Isoleucine Transaminase (ILETA), EC 2.6.1.42
   2-Oxoglutarate + L-isoleucine <=> 3-methyl-2-oxopentanoate + L-glutamate  (cytosol)
   Genes: 754077.4.4850_18.peg

6. 2-oxoisovalerate dehydrogenase (acylating; 3-methyl-2-oxopentanoate) (OIVD3), EC 1.2.1.25
   3-methyl-2-oxopentanoate + Coenzyme A + Nicotinamide adenine dinucleotide => 2-methylbutanoyl-CoA(4-) + Carbon dioxide + Nicotinamide adenine dinucleotide - reduced  (cytosol)

7. (S)-2-methylbutanoyl-CoA:oxygen 2,3-oxidoreductase (ACOAD20), EC 1.3.8.1
   2 2-methylbutanoyl-CoA(4-) + O2 => 2 2-methylcrotonoyl-CoA(4-) + 2 Water  (cytosol)
   Genes: BE03_RS21600

8. Leucine Transaminase (LEUTA), EC 2.6.1.42, 2.6.1.6, 2.6.1.67
   2-Oxoglutarate + L-leucine <=> 4-methyl-2-oxopentanoate + L-glutamate  (cytosol)
   Genes: 754077.4.4850_18.peg

9. 2-oxoisovalerate dehydrogenase (acylating; 4-methyl-2-oxopentaoate) (OIVD1r), EC 1.2.1.25
   4-methyl-2-oxopentanoate + Coenzyme A + Nicotinamide adenine dinucleotide <=> Carbon dioxide + Isovaleryl-CoA + Nicotinamide adenine dinucleotide - reduced  (cytosol)

10. 3 hydroxyisobutyrate dehydrogenase (HIBD), EC 1.1.1.31
   3-hydroxy-2-methylpropanoate + Nicotinamide adenine dinucleotide => 2-methyl-3-oxopropanoate + proton + Nicotinamide adenine dinucleotide - reduced  (cytosol)
   Genes: BE03_RS02715 or BE03_RS10800

11. (2R,3S)-3-methylmalate:NAD+ oxidoreductase (IPMD2)
   D-erythro-3-Methylmalate + Nicotinamide adenine dinucleotide => 2-Oxobutanoate + Carbon dioxide + Nicotinamide adenine dinucleotide - reduced  (cytosol)
   Genes: 754077.4.236.peg

12. (S)-2-Aceto-2-hydroxybutanoate pyruvate-lyase (carboxylating) (ACHBPL), EC 2.2.1.6
   2-Oxobutanoate + Hydroxy ethyl Thiamin diphosphate <=> (S)-2-Aceto-2-hydroxybutanoate + Thiamine diphosphate  (cytosol)
   Genes: 754077.4.240_6.peg or 754077.4.241_7.peg or 754077.4.4583_6.peg or 754077.4.4584_7.peg or 754077.4.4848_6.peg or 754077.4.4849_7.peg

13. (S)-2-Aceto-2-hydroxybutanoate isomerase (2AHBUTI), EC 1.1.1.86, 5.4.99.3
   (S)-2-Aceto-2-hydroxybutanoate <=> (R)-3-Hydroxy-3-methyl-2-oxopentanoate  (cytosol)
   Genes: BE03_RS03085

14. (R)-2,3-Dihydroxy-3-methylpentanoate:NADP+ oxidoreductase (23DHMPO), EC 1.1.1.86
   (R)-2,3-Dihydroxy-3-methylpentanoate + Nicotinamide adenine dinucleotide phosphate <=> (R)-3-Hydroxy-3-methyl-2-oxopentanoate + proton + Nicotinamide adenine dinucleotide phosphate - reduced  (cytosol)
   Genes: BE03_RS03085

15. ketol-acid reductoisomerase (2-Acetolactate) (KARA2), EC 1.1.1.86
   (S)-2-Aceto-2-hydroxybutanoate + proton + Nicotinamide adenine dinucleotide phosphate - reduced <=> (R)-2,3-Dihydroxy-3-methylpentanoate + Nicotinamide adenine dinucleotide phosphate  (cytosol)
   Genes: 754077.4.4854.peg

16. Dihydroxy-acid dehydratase (2,3-dihydroxy-3-methylpentanoate) (DHAD2), EC 4.2.1.9
   (R)-2,3-Dihydroxy-3-methylpentanoate => 3-methyl-2-oxopentanoate + Water  (cytosol)
   Genes: 754077.4.4851.peg

17. pyruvatethiamin diphosphate acetaldehydetransferase (ACLS_a), EC 2.2.1.6
   proton + Pyruvate + Thiamine diphosphate => Carbon dioxide + Hydroxy ethyl Thiamin diphosphate  (cytosol)
   Genes: ((BE03_RS04245 or BE03_RS22440 or BE03_RS03110) and (BE03_RS04250 or BE03_RS03115 or BE03_RS22445)) or BE03_RS22270

18. 2-Acetolactate pyruvate-lyase (carboxylating) (ACLS_b), EC 2.2.1.6
   (S)-2-Acetolactate + Thiamine diphosphate <=> Hydroxy ethyl Thiamin diphosphate + Pyruvate  (cytosol)
   Genes: 754077.4.240_6.peg or 754077.4.241_7.peg or 754077.4.4583_6.peg or 754077.4.4584_7.peg or 754077.4.4848_6.peg or 754077.4.4849_7.peg

19. Lipoamide synthase (LPAMS), EC 1.2.4.1
   S-Acetyldihydrolipoamide + Thiamine diphosphate => Hydroxy ethyl Thiamin diphosphate + lipoamide  (cytosol)
   Genes: BE03_RS22270

20. 3-isopropylmalate dehydrogenase (EC 1.1.1.85) (IPMDr)
   3-Carboxy-2-hydroxy-4-methylpentanoate + Nicotinamide adenine dinucleotide <=> 3-Carboxy-4-methyl-2-oxopentanoate + proton + Nicotinamide adenine dinucleotide - reduced  (cytosol)
   Genes: 754077.4.236.peg

21. 2-Oxo-4-methyl-3-carboxypentanoate decarboxylation (OMCDC), EC 1.1.1.85
   3-Carboxy-4-methyl-2-oxopentanoate + proton => 4-methyl-2-oxopentanoate + Carbon dioxide  (cytosol)

22. 3-isopropylmalate dehydratase (IPPMIa), EC 4.2.1.33
   3-Carboxy-2-hydroxy-4-methylpentanoate <=> 2-Isopropylmaleate + Water  (cytosol)
   Genes: 754077.4.234_16.peg or 754077.4.235_15.peg

23. 2-isopropylmalate hydratase (IPPMIb), EC 4.2.1.33
   2-Isopropylmaleate + Water <=> 3-Carboxy-3-hydroxy-4-methylpentanoate  (cytosol)
   Genes: 754077.4.234_16.peg or 754077.4.235_15.peg

24. ketol-acid reductoisomerase (2,3-dihydroxy-3-methylbutanoate) (KARA1), EC 1.1.1.86
   (R)-2,3-Dihydroxy-3-methylbutanoate + Nicotinamide adenine dinucleotide phosphate <=> (S)-2-Acetolactate + proton + Nicotinamide adenine dinucleotide phosphate - reduced  (cytosol)
   Genes: 754077.4.4854.peg

25. (S)-2-Acetolactate isomerase (ALACI), EC 5.4.99.3, 1.1.1.86
   (S)-2-Acetolactate <=> 2-Oxo-3-hydroxyisovalerate  (cytosol)
   Genes: 754077.4.4854.peg

26. ketol-acid reductoisomerase (2,3-dihydroxy-3-methylbutanoate) (KARA3), EC 1.1.1.86
   (R)-2,3-Dihydroxy-3-methylbutanoate + Nicotinamide adenine dinucleotide phosphate <=> 2-Oxo-3-hydroxyisovalerate + proton + Nicotinamide adenine dinucleotide phosphate - reduced  (cytosol)
   Genes: 754077.4.4854.peg

27. 2-Methylacetyl-CoA thiolase (MACCOAT), EC 2.3.1.16
   2-methylacetoacetyl-CoA(4-) + Coenzyme A => Acetyl-CoA + Propanoyl-CoA  (cytosol)
   Genes: BE03_RS11365 or BE03_RS10795 or BE03_RS02720

28. Methylmalonyl Coenzyme A Decarboxylase (MMCD), EC 4.1.1.9
   proton + (S)-methylmalonyl-CoA(5-) => Carbon dioxide + Propanoyl-CoA  (cytosol)
   Genes: BE03_RS07445

Genes: BE03_RS03085, 754077.4.237.peg, 754077.4.240_6.peg, 754077.4.241_7.peg, 754077.4.4583_6.peg, 754077.4.4584_7.peg, 754077.4.4848_6.peg, 754077.4.4849_7.peg, BE03_RS04245, BE03_RS22440, BE03_RS03110, BE03_RS04250, BE03_RS03115, BE03_RS22445, BE03_RS22270, BE03_RS21600, 754077.4.4854.peg, 754077.4.4851.peg, BE03_RS02715, BE03_RS10800, 754077.4.4850_18.peg, 754077.4.236.peg, 754077.4.234_16.peg, 754077.4.235_15.peg, BE03_RS11365, BE03_RS10795, BE03_RS02720, BE03_RS07445